Pathway: Pyrimidine metabolism - Clostridium beijerinckii NCIMB 14988
KEGG pathway cbei00240
Organism: Clostridium beijerinckii NCIMB 14988 (Prokaryotes > Bacteria > Clostridia > Clostridium)
The steps and any description are KEGG's general ones. This genome's genes are matched to them by orthology.
Class: Metabolism > Nucleotide metabolism

[De novo pyrimidine biosynthesis, glutamine (+ PRPP) => UMP (module M00051, complete in this genome)]
Step 1: L-Glutamine => Carbamoyl phosphate. 2 ATP + L-Glutamine + HCO3- + H2O <=> 2 ADP + Orthophosphate + L-Glutamate + Carbamoyl phosphate (R00575, EC 6.3.5.5). Catalysed by carbamoyl-phosphate synthase large subunit: LF65_00029; carbamoyl-phosphate synthase small subunit: LF65_00028.
Step 2: Carbamoyl phosphate => N-Carbamoyl-L-aspartate. Carbamoyl phosphate + L-Aspartate <=> Orthophosphate + N-Carbamoyl-L-aspartate (R01397, EC 2.1.3.2). Catalysed by aspartate carbamoyltransferase catalytic subunit: LF65_01052; aspartate carbamoyltransferase regulatory subunit: LF65_01053.
Step 3: N-Carbamoyl-L-aspartate <=> (S)-Dihydroorotate. (S)-Dihydroorotate + H2O <=> N-Carbamoyl-L-aspartate (R01993, EC 3.5.2.3). Catalysed by dihydroorotase: LF65_01054.
Step 4: (S)-Dihydroorotate <=> Orotate. (S)-Dihydroorotate + NAD+ <=> Orotate + H+ + NADH (R01869, EC 1.3.1.14). Catalysed by dihydroorotate dehydrogenase electron transfer subunit: LF65_01056; dihydroorotate dehydrogenase (NAD+) catalytic subunit: LF65_01057.
Step 5: Orotate + 5-Phospho-alpha-D-ribose 1-diphosphate <=> Orotidine 5'-phosphate. Orotidine 5'-phosphate + Diphosphate <=> Orotate + 5-Phospho-alpha-D-ribose 1-diphosphate (R01870, EC 2.4.2.10). Catalysed by orotate phosphoribosyltransferase: LF65_01058.
Step 6: Orotidine 5'-phosphate => UMP. Orotidine 5'-phosphate <=> UMP + CO2 (R00965, EC 4.1.1.23). Catalysed by orotidine-5'-phosphate decarboxylase: LF65_01055.

[Pyrimidine deoxyribonucleotide biosynthesis, UDP => dTTP (module M00938, complete in this genome)]
Step 1: UDP => dUDP. dUDP + Thioredoxin disulfide + H2O <=> Thioredoxin + UDP (R02018, EC 1.17.4.1). Catalysed by ribonucleoside-diphosphate reductase alpha chain: LF65_00232; ribonucleoside-diphosphate reductase beta chain: LF65_00233.
Step 2: dUDP <=> dUTP. ATP + dUDP <=> ADP + dUTP (R02331, EC 2.7.4.6). Catalysed by nucleoside-diphosphate kinase: LF65_04751.
Step 3: dUTP => dUMP. dUTP + H2O <=> dUMP + Diphosphate (R02100, EC 3.6.1.23). Catalysed by dUTP diphosphatase: LF65_00731.
Step 4: dUMP => dTMP. dUMP + 5,10-Methylenetetrahydrofolate <=> Dihydrofolate + dTMP (R02101, EC 2.1.1.45). Catalysed by thymidylate synthase: LF65_05567.
Step 5: dTMP => dTDP. ATP + dTMP <=> ADP + dTDP (R02094, EC 2.7.4.9). Catalysed by dTMP kinase: LF65_00147.
Step 6: dTDP <=> dTTP. ATP + dTDP <=> ADP + dTTP (R02093, EC 2.7.4.6). Catalysed by nucleoside-diphosphate kinase: LF65_04751.

[Pyrimidine ribonucleotide biosynthesis, UMP => UDP/UTP,CDP/CTP (module M00052, complete in this genome)]
Step 1: UMP <=> UDP. ATP + UMP <=> ADP + UDP (R00158, EC 2.7.4.22). Catalysed by uridylate kinase: pyrH (LF65_01316).
Step 2: UDP <=> UTP. ATP + UDP <=> ADP + UTP (R00156, EC 2.7.4.6). Catalysed by nucleoside-diphosphate kinase: LF65_04751.
Step 3: UTP => CTP. ATP + UTP + Ammonia <=> ADP + Orthophosphate + CTP (R00571, EC 6.3.4.2). Catalysed by CTP synthase: LF65_00456. Alternatively: ATP + UTP + L-Glutamine + H2O <=> ADP + Orthophosphate + CTP + L-Glutamate (R00573, EC 6.3.4.2). Catalysed by CTP synthase: LF65_00456.
Step 4: CTP <=> CDP. ATP + CDP <=> ADP + CTP (R00570, EC 2.7.4.6). Catalysed by nucleoside-diphosphate kinase: LF65_04751.

[Deoxyribonucleotide biosynthesis, ADP/GDP/CDP/UDP => dATP/dGTP/dCTP/dUTP (module M00053, complete in this genome)]
Step 1: ADP => dADP. dADP + Thioredoxin disulfide + H2O <=> Thioredoxin + ADP (R02017, EC 1.17.4.1). Catalysed by ribonucleoside-diphosphate reductase alpha chain: LF65_00232; ribonucleoside-diphosphate reductase beta chain: LF65_00233.
Step 2: dADP => dATP. ATP + dADP <=> ADP + dATP (R01137, EC 2.7.4.6). Catalysed by nucleoside-diphosphate kinase: LF65_04751.
Step 3: New starting compound: GDP => dGDP. dGDP + Thioredoxin disulfide + H2O <=> GDP + Thioredoxin (R02019, EC 1.17.4.1). Catalysed by ribonucleoside-diphosphate reductase alpha chain: LF65_00232; ribonucleoside-diphosphate reductase beta chain: LF65_00233.
Step 4: dGDP => dGTP. ATP + dGDP <=> ADP + dGTP (R01857, EC 2.7.4.6). Catalysed by nucleoside-diphosphate kinase: LF65_04751.
Step 5: New starting compound: CDP => dCDP. dCDP + Thioredoxin disulfide + H2O <=> Thioredoxin + CDP (R02024, EC 1.17.4.1). Catalysed by ribonucleoside-diphosphate reductase alpha chain: LF65_00232; ribonucleoside-diphosphate reductase beta chain: LF65_00233.
Step 6: dCDP <=> dCTP. ATP + dCDP <=> ADP + dCTP (R02326, EC 2.7.4.6). Catalysed by nucleoside-diphosphate kinase: LF65_04751.
Step 7: New starting compound: UDP => dUDP. Reaction R02018 (LF65_00232, LF65_00233), as in step 1 of module M00938.
Step 8: dUDP <=> dUTP. Reaction R02331 (LF65_04751), as in step 2 of module M00938.

[Pyrimidine degradation, uracil => beta-alanine, thymine => 3-aminoisobutanoate (module M00046, partly present)]
Step 1: Uracil <=> 5,6-Dihydrouracil. 5,6-Dihydrouracil + NAD+ <=> Uracil + NADH + H+ (R00977, EC 1.3.1.1). Catalysed by dihydropyrimidine dehydrogenase (NAD+) subunit PreA: LF65_02110.
Step 2: 5,6-Dihydrouracil <=> 3-Ureidopropionate. 5,6-Dihydrouracil + H2O <=> 3-Ureidopropionate (R02269, EC 3.5.2.2). Catalysed by dihydropyrimidinase: LF65_02109, LF65_02140.
Step 3: 3-Ureidopropionate => beta-Alanine. 3-Ureidopropionate + H2O <=> beta-Alanine + CO2 + Ammonia (R00905, EC 3.5.1.6). Catalysed by beta-ureidopropionase / N-carbamoyl-L-amino-acid hydrolase: LF65_02111.
Step 4: New starting compound: Thymine <=> (R)-5,6-Dihydrothymine. (R)-5,6-Dihydrothymine + NAD+ <=> Thymine + NADH + H+ (R11026, EC 1.3.1.1). Catalysed by dihydropyrimidine dehydrogenase (NAD+) subunit PreA: LF65_02110.
Step 5: (R)-5,6-Dihydrothymine <=> (R)-3-Ureidoisobutyrate. (R)-5,6-Dihydrothymine + H2O <=> (R)-3-Ureidoisobutyrate (R03055, EC 3.5.2.2). Catalysed by dihydropyrimidinase: LF65_02109, LF65_02140.
Step 6: (R)-3-Ureidoisobutyrate => (R)-3-Amino-2-methylpropanoate. (R)-3-Ureidoisobutyrate + H2O <=> (R)-3-Amino-2-methylpropanoate + CO2 + Ammonia (R04666, EC 3.5.1.6). Catalysed by beta-ureidopropionase / N-carbamoyl-L-amino-acid hydrolase: LF65_02111.

[Further reactions]
Uracil => UMP. UMP + Diphosphate <=> Uracil + 5-Phospho-alpha-D-ribose 1-diphosphate (R00966, EC 2.4.2.9). Catalysed by uracil phosphoribosyltransferase: upp (LF65_00466); pyrimidine operon attenuation protein / uracil phosphoribosyltransferase: LF65_01812.
UMP => Uridine. UMP + H2O <=> Uridine + Orthophosphate (R00963, EC 3.1.3.5). Catalysed by 5'/3'-nucleotidase: LF65_01059; 2',3'-cyclic-nucleotide 2'-phosphodiesterase / 3'-nucleotidase / 5'-nucleotidase: LF65_00706.
Uridine => UMP. ATP + Uridine <=> ADP + UMP (R00964, EC 2.7.1.48). Catalysed by uridine kinase: LF65_01773, LF65_05040.
Uridine => UMP. UTP + Uridine <=> UDP + UMP (R00967). Catalysed by uridine kinase: LF65_01773, LF65_05040.
Uridine => UMP. GTP + Uridine <=> GDP + UMP (R00968, EC 2.7.1.48). Catalysed by uridine kinase: LF65_01773, LF65_05040.
Uridine => UMP. ITP + Uridine <=> IDP + UMP (R00970). Catalysed by uridine kinase: LF65_01773, LF65_05040.
Uridine <=> Uracil. Uridine + Orthophosphate <=> Uracil + alpha-D-Ribose 1-phosphate (R01876, EC 2.4.2.2, 2.4.2.3). Catalysed by uridine phosphorylase: LF65_03526; purine/pyrimidine-nucleoside phosphorylase: LF65_01936.
Uridine => UMP. dGTP + Uridine <=> dGDP + UMP (R01880). Catalysed by uridine kinase: LF65_01773, LF65_05040.
Uridine => UMP. dTTP + Uridine <=> dTDP + UMP (R02097). Catalysed by uridine kinase: LF65_01773, LF65_05040.
Uridine => UMP. dCTP + Uridine <=> dCDP + UMP (R02327). Catalysed by uridine kinase: LF65_01773, LF65_05040.
Uridine => UMP. dUTP + Uridine <=> dUDP + UMP (R02332). Catalysed by uridine kinase: LF65_01773, LF65_05040.
dUMP => dUDP. ATP + dUMP <=> ADP + dUDP (R02098, EC 2.7.4.9). Catalysed by dTMP kinase: LF65_00147.
dUMP => Deoxyuridine. dUMP + H2O <=> Deoxyuridine + Orthophosphate (R02102, EC 3.1.3.5). Catalysed by 5'/3'-nucleotidase: LF65_01059; 2',3'-cyclic-nucleotide 2'-phosphodiesterase / 3'-nucleotidase / 5'-nucleotidase: LF65_00706.
Deoxyuridine => dUMP. ATP + Deoxyuridine <=> ADP + dUMP (R02099, EC 2.7.1.21). Catalysed by thymidine kinase: LF65_00460.
Deoxyuridine <=> Uracil. Deoxyuridine + Orthophosphate <=> Uracil + 2-Deoxy-D-ribose 1-phosphate (R02484, EC 2.4.2.3). Catalysed by uridine phosphorylase: LF65_03526.
dTMP => Thymidine. dTMP + H2O <=> Thymidine + Orthophosphate (R01569, EC 3.1.3.5). Catalysed by 5'/3'-nucleotidase: LF65_01059; 2',3'-cyclic-nucleotide 2'-phosphodiesterase / 3'-nucleotidase / 5'-nucleotidase: LF65_00706.
Thymidine => dTMP. ATP + Thymidine <=> ADP + dTMP (R01567, EC 2.7.1.21). Catalysed by thymidine kinase: LF65_00460.
Thymidine <=> Thymine + 2-Deoxy-D-ribose 1-phosphate. Thymidine + Orthophosphate <=> Thymine + 2-Deoxy-D-ribose 1-phosphate (R01570, EC 2.4.2.2). Catalysed by purine/pyrimidine-nucleoside phosphorylase: LF65_01936.
dTTP => dTMP. dTTP + H2O <=> dTMP + Diphosphate (R11323, EC 3.6.1.-). Catalysed by nucleoside triphosphate pyrophosphatase: LF65_00560.
UTP => UMP. UTP + H2O <=> UMP + Diphosphate (R00662, EC 3.6.1.-). Catalysed by nucleoside triphosphate pyrophosphatase: LF65_00560.
UTP => dUTP. UTP + Formate <=> dUTP + CO2 + H2O (R11635, EC 1.1.98.6). Catalysed by ribonucleoside-triphosphate reductase (formate): LF65_00072.
CTP => CMP. CTP + H2O <=> CMP + Diphosphate (R00515, EC 3.6.1.-). Catalysed by nucleoside triphosphate pyrophosphatase: LF65_00560.
Cytosine <=> Cytidine. Cytidine + Orthophosphate <=> Cytosine + alpha-D-Ribose 1-phosphate (R02296, EC 2.4.2.2). Catalysed by purine/pyrimidine-nucleoside phosphorylase: LF65_01936.
Cytidine => CMP. ATP + Cytidine <=> ADP + CMP (R00513, EC 2.7.1.48). Catalysed by uridine kinase: LF65_01773, LF65_05040.
CMP => Cytidine. CMP + H2O <=> Cytidine + Orthophosphate (R00511, EC 3.1.3.5). Catalysed by 5'/3'-nucleotidase: LF65_01059; 2',3'-cyclic-nucleotide 2'-phosphodiesterase / 3'-nucleotidase / 5'-nucleotidase: LF65_00706.
Cytidine => CMP. UTP + Cytidine <=> UDP + CMP (R00516). Catalysed by uridine kinase: LF65_01773, LF65_05040.
CMP <=> CDP. ATP + CMP <=> ADP + CDP (R00512, EC 2.7.4.25). Catalysed by CMP/dCMP kinase: LF65_02979.
dCMP => dUMP. dCMP + H2O <=> dUMP + Ammonia (R01663, EC 3.5.4.12). Catalysed by dCMP deaminase: LF65_00467.
dCMP => Deoxycytidine. dCMP + H2O <=> Deoxycytidine + Orthophosphate (R01664, EC 3.1.3.5). Catalysed by 5'/3'-nucleotidase: LF65_01059; 2',3'-cyclic-nucleotide 2'-phosphodiesterase / 3'-nucleotidase / 5'-nucleotidase: LF65_00706.
dCMP <=> dCDP. ATP + dCMP <=> ADP + dCDP (R01665, EC 2.7.4.25). Catalysed by CMP/dCMP kinase: LF65_02979.
2'-Deoxy-5-hydroxymethylcytidine-5'-diphosphate => 2'-Deoxy-5-hydroxymethylcytidine-5'-triphosphate. 2'-Deoxy-5-hydroxymethylcytidine-5'-diphosphate + ATP <=> 2'-Deoxy-5-hydroxymethylcytidine-5'-triphosphate + ADP (R00139, EC 2.7.4.6). Catalysed by nucleoside-diphosphate kinase: LF65_04751.
Deoxycytidine => Deoxyuridine. Deoxycytidine + H2O <=> Deoxyuridine + Ammonia (R02485, EC 3.5.4.5). Catalysed by cytidine deaminase: LF65_02787, LF65_03525, LF65_03918.
dCTP => dUTP. dCTP + H2O <=> dUTP + Ammonia (R02325, EC 3.5.4.13). Catalysed by dCTP deaminase: LF65_05141.
Cytidine => CMP. GTP + Cytidine <=> GDP + CMP (R00517, EC 2.7.1.48). Catalysed by uridine kinase: LF65_01773, LF65_05040.
Cytidine => CMP. dATP + Cytidine <=> dADP + CMP (R01548). Catalysed by uridine kinase: LF65_01773, LF65_05040.
Cytidine => Uridine. Cytidine + H2O <=> Uridine + Ammonia (R01878, EC 3.5.4.5). Catalysed by cytidine deaminase: LF65_02787, LF65_03525, LF65_03918.
Cytidine => CMP. dGTP + Cytidine <=> dGDP + CMP (R02091). Catalysed by uridine kinase: LF65_01773, LF65_05040.
Cytidine => CMP. dCTP + Cytidine <=> dCDP + CMP (R02371). Catalysed by uridine kinase: LF65_01773, LF65_05040.
Cytidine => CMP. dUTP + Cytidine <=> dUDP + CMP (R02372). Catalysed by uridine kinase: LF65_01773, LF65_05040.
CTP => dCTP. CTP + Formate <=> dCTP + CO2 + H2O (R11636, EC 1.1.98.6). Catalysed by ribonucleoside-triphosphate reductase (formate): LF65_00072.
2',3'-Cyclic UMP => 3'-UMP. 2',3'-Cyclic UMP + H2O <=> 3'-UMP (R03538, EC 3.1.4.16). Catalysed by 2',3'-cyclic-nucleotide 2'-phosphodiesterase / 3'-nucleotidase / 5'-nucleotidase: LF65_00706.
3'-UMP => Uridine. 3'-UMP + H2O <=> Uridine + Orthophosphate (R01877, EC 3.1.3.6). Catalysed by 5'/3'-nucleotidase: LF65_01059; 2',3'-cyclic-nucleotide 2'-phosphodiesterase / 3'-nucleotidase / 5'-nucleotidase: LF65_00706.
2',3'-Cyclic CMP => 3'-CMP. 2',3'-Cyclic CMP + H2O <=> 3'-CMP (R03929, EC 3.1.4.16). Catalysed by 2',3'-cyclic-nucleotide 2'-phosphodiesterase / 3'-nucleotidase / 5'-nucleotidase: LF65_00706.
3'-CMP => Cytidine. 3'-CMP + H2O <=> Cytidine + Orthophosphate (R02370, EC 3.1.3.6). Catalysed by 5'/3'-nucleotidase: LF65_01059; 2',3'-cyclic-nucleotide 2'-phosphodiesterase / 3'-nucleotidase / 5'-nucleotidase: LF65_00706.

[Modules complete in this genome]
De novo pyrimidine biosynthesis, glutamine (+ PRPP) => UMP (M00051)
Pyrimidine ribonucleotide biosynthesis, UMP => UDP/UTP,CDP/CTP (M00052)
Deoxyribonucleotide biosynthesis, ADP/GDP/CDP/UDP => dATP/dGTP/dCTP/dUTP (M00053)
Pyrimidine deoxyribonucleotide biosynthesis, UDP => dTTP (M00938)
